A KEGG organism pathway
Organism: Cyclopterus lumpus (lumpfish) (Eukaryotes > Animals > Fishes > other Teleostei) (part 2 of 12)
Derived from the reference map by orthology, which does not show that the pathway is active here.

Reaction sequence 6
9. 2-Phospho-D-glycerate <=> Phosphoenolpyruvate. 2-Phospho-D-glycerate <=> Phosphoenolpyruvate + H2O (R00658, EC 4.2.1.11). Catalysed by enolase 1/2/3: eno1b (117730334), eno1a (117733244), eno2 (117738764), 117745472, eno3 (117747684); enolase 4: eno4 (117744213).
10. Phosphoenolpyruvate <=> Pyruvate. ATP + Pyruvate <=> ADP + Phosphoenolpyruvate (R00200, EC 2.7.1.40). Catalysed by pyruvate kinase: 117732349, pklr (117745239), pkma (117748653).

Reaction sequence 7
1. Dolichyl phosphate D-mannose + [Protein]-L-serine <=> (Man)1 (Ser/Thr)1. Dolichyl phosphate D-mannose + [Protein]-L-serine <=> Dolichyl phosphate + G13027 (R07620, EC 2.4.1.109). Catalysed by dolichyl-phosphate-mannose-protein mannosyltransferase: pomt2 (117725260), pomt1 (117736640).
2. (Man)1 (Ser/Thr)1 <=> (GlcNAc)1 (Man)1 (Ser/Thr)1. UDP-N-acetyl-D-glucosamine + G13027 <=> UDP + G13087 (R11407, EC 2.4.1.312). Catalysed by protein O-mannose beta-1,4-N-acetylglucosaminyltransferase: pomgnt2 (117728303).
3. (GlcNAc)1 (Man)1 (Ser/Thr)1 <=> O-mannose core M3. G13087 + UDP-N-acetyl-D-galactosamine <=> O-mannose core M3 + UDP (R12292, EC 2.4.1.313). Catalysed by beta-1,3-N-acetylgalactosaminyltransferase 2: b3galnt2 (117744227).
4. O-mannose core M3 <=> Phospho-core M3. O-mannose core M3 + ATP <=> Phospho-core M3 + ADP (R12293, EC 2.7.1.183). Catalysed by glycoprotein-mannosyl O6-kinase: pomk (117740492).
5. New starting compound: CTP + D-Ribitol 5-phosphate <=> CDP-ribitol. CTP + D-Ribitol 5-phosphate <=> Diphosphate + CDP-ribitol (R02921, EC 2.7.7.40). Catalysed by D-ribitol-5-phosphate cytidylyltransferase: crppa (117745388).
6. CDP-ribitol + Phospho-core M3 <=> (GalNAc)1 (GlcNAc)1 (Man)1 (Rib-ol)1 (P)2 (Ser/Thr)1. Phospho-core M3 + CDP-ribitol <=> G13093 + CMP (R12294, EC 2.7.8.-). Catalysed by fukutin: fktn (117740048).
7. (GalNAc)1 (GlcNAc)1 (Man)1 (Rib-ol)1 (P)2 (Ser/Thr)1 <=> (GalNAc)1 (GlcNAc)1 (Man)1 (Rib-ol)2 (P)3 (Ser/Thr)1. G13093 + CDP-ribitol <=> G13094 + CMP (R12295, EC 2.7.8.-). Catalysed by fukutin-related protein: fkrp (117741590).
8. (GalNAc)1 (GlcNAc)1 (Man)1 (Rib-ol)2 (P)3 (Ser/Thr)1 <=> (GalNAc)1 (GlcNAc)1 (Man)1 (Rib-ol)2 (Xyl)1 (P)3 (Ser/Thr)1. UDP-D-xylose + G13094 <=> UDP + G13095 (R12244, EC 2.4.2.61). Catalysed by alpha-dystroglycan beta1,4-xylosyltransferase: rxylt1 (117732299).
9. (GalNAc)1 (GlcNAc)1 (Man)1 (Rib-ol)2 (Xyl)1 (P)3 (Ser/Thr)1 <=> (GalNAc)1 (GlcA)1 (GlcNAc)1 (Man)1 (Rib-ol)2 (Xyl)1 (P)3 (Ser/Thr)1. G13095 + UDP-D-glucuronate <=> G13096 + UDP (R12296, EC 2.4.1.-). Catalysed by beta-1,4-glucuronyltransferase 1: b4gat1 (117747760).
10. (GalNAc)1 (GlcA)1 (GlcNAc)1 (Man)1 (Rib-ol)2 (Xyl)1 (P)3 (Ser/Thr)1 <=> (GalNAc)1 (GlcA)1 (GlcNAc)1 (Man)1 (Rib-ol)2 (Xyl)2 (P)3 (Ser/Thr)1. G13096 + UDP-D-xylose <=> G13097 + UDP (R12297, EC 2.4.2.-). Catalysed by glycosyltransferase-like protein LARGE: large1 (117726299), large2 (117728594).
11. (GalNAc)1 (GlcA)1 (GlcNAc)1 (Man)1 (Rib-ol)2 (Xyl)2 (P)3 (Ser/Thr)1 <=> (GalNAc)1 (GlcA)2 (GlcNAc)1 (Man)1 (Rib-ol)2 (Xyl)2 (P)3 (Ser/Thr)1. G13097 + UDP-D-glucuronate <=> G13098 + UDP (R12298, EC 2.4.1.-). Catalysed by glycosyltransferase-like protein LARGE: large1, large2.

Reaction sequence 8 (genes listed for only part of it)
1. 5-Phospho-alpha-D-ribose 1-diphosphate + L-Glutamine <=> 5-Phosphoribosylamine. 5-Phosphoribosylamine + Diphosphate + L-Glutamate <=> L-Glutamine + 5-Phospho-alpha-D-ribose 1-diphosphate + H2O (R01072, EC 2.4.2.14). Catalysed by amidophosphoribosyltransferase: ppat (117729934).
2. 5-Phosphoribosylamine <=> 5'-Phosphoribosylglycinamide. ATP + 5-Phosphoribosylamine + Glycine <=> ADP + Orthophosphate + 5'-Phosphoribosylglycinamide (R04144, EC 6.3.4.13). Catalysed by phosphoribosylamine--glycine ligase / phosphoribosylglycinamide formyltransferase / phosphoribosylformylglycinamidine cyclo-ligase: gart (117744041).
3. 5'-Phosphoribosylglycinamide <=> 5'-Phosphoribosyl-N-formylglycinamide. 10-Formyltetrahydrofolate + 5'-Phosphoribosylglycinamide <=> Tetrahydrofolate + 5'-Phosphoribosyl-N-formylglycinamide (R04325, EC 2.1.2.2). Catalysed by phosphoribosylamine--glycine ligase / phosphoribosylglycinamide formyltransferase / phosphoribosylformylglycinamidine cyclo-ligase: gart.
4. 5'-Phosphoribosyl-N-formylglycinamide <=> 2-(Formamido)-N1-(5'-phosphoribosyl)acetamidine. ATP + 5'-Phosphoribosyl-N-formylglycinamide + L-Glutamine + H2O <=> ADP + Orthophosphate + 2-(Formamido)-N1-(5'-phosphoribosyl)acetamidine + L-Glutamate (R04463, EC 6.3.5.3). Catalysed by phosphoribosylformylglycinamidine synthase: pfas (117730026).
5. 2-(Formamido)-N1-(5'-phosphoribosyl)acetamidine <=> Aminoimidazole ribotide. ATP + 2-(Formamido)-N1-(5'-phosphoribosyl)acetamidine <=> ADP + Orthophosphate + Aminoimidazole ribotide (R04208, EC 6.3.3.1). Catalysed by phosphoribosylamine--glycine ligase / phosphoribosylglycinamide formyltransferase / phosphoribosylformylglycinamidine cyclo-ligase: gart.
6. Aminoimidazole ribotide <=> 5-Carboxyamino-1-(5-phospho-D-ribosyl)imidazole. Reaction R07404. No gene is listed for this step.
7. 5-Carboxyamino-1-(5-phospho-D-ribosyl)imidazole <=> 1-(5-Phospho-D-ribosyl)-5-amino-4-imidazolecarboxylate. Reaction R07405. No gene is listed for this step.
Alternative to steps 6-7: Aminoimidazole ribotide <=> 1-(5-Phospho-D-ribosyl)-5-amino-4-imidazolecarboxylate. 1-(5-Phospho-D-ribosyl)-5-amino-4-imidazolecarboxylate <=> Aminoimidazole ribotide + CO2 (R04209, EC 4.1.1.21). Catalysed by phosphoribosylaminoimidazole carboxylase / phosphoribosylaminoimidazole-succinocarboxamide synthase: 117729933, paics (117729935).
8. 1-(5-Phospho-D-ribosyl)-5-amino-4-imidazolecarboxylate <=> 1-(5'-Phosphoribosyl)-5-amino-4-(N-succinocarboxamide)-imidazole. ATP + 1-(5-Phospho-D-ribosyl)-5-amino-4-imidazolecarboxylate + L-Aspartate <=> ADP + Orthophosphate + 1-(5'-Phosphoribosyl)-5-amino-4-(N-succinocarboxamide)-imidazole (R04591, EC 6.3.2.6). Catalysed by phosphoribosylaminoimidazole carboxylase / phosphoribosylaminoimidazole-succinocarboxamide synthase: 117729933, paics.
9. 1-(5'-Phosphoribosyl)-5-amino-4-(N-succinocarboxamide)-imidazole <=> 1-(5'-Phosphoribosyl)-5-amino-4-imidazolecarboxamide. 1-(5'-Phosphoribosyl)-5-amino-4-(N-succinocarboxamide)-imidazole <=> Fumarate + 1-(5'-Phosphoribosyl)-5-amino-4-imidazolecarboxamide (R04559, EC 4.3.2.2). Catalysed by adenylosuccinate lyase: adsl (117735473).
10. 1-(5'-Phosphoribosyl)-5-amino-4-imidazolecarboxamide <=> 1-(5'-Phosphoribosyl)-5-formamido-4-imidazolecarboxamide. 10-Formyltetrahydrofolate + 1-(5'-Phosphoribosyl)-5-amino-4-imidazolecarboxamide <=> Tetrahydrofolate + 1-(5'-Phosphoribosyl)-5-formamido-4-imidazolecarboxamide (R04560, EC 2.1.2.3). Catalysed by phosphoribosylaminoimidazolecarboxamide formyltransferase / IMP cyclohydrolase: atic (117728789).
11. 1-(5'-Phosphoribosyl)-5-formamido-4-imidazolecarboxamide <=> IMP. IMP + H2O <=> 1-(5'-Phosphoribosyl)-5-formamido-4-imidazolecarboxamide (R01127, EC 3.5.4.10). Catalysed by phosphoribosylaminoimidazolecarboxamide formyltransferase / IMP cyclohydrolase: atic.

Reaction sequence 9
1. L-Lysine <=> N6-(L-1,3-Dicarboxypropyl)-L-lysine. N6-(L-1,3-Dicarboxypropyl)-L-lysine + NADP+ + H2O <=> L-Lysine + 2-Oxoglutarate + NADPH + H+ (R00716, EC 1.5.1.8). Catalysed by alpha-aminoadipic semialdehyde synthase: aass (117732281).
2. N6-(L-1,3-Dicarboxypropyl)-L-lysine <=> L-2-Aminoadipate 6-semialdehyde. N6-(L-1,3-Dicarboxypropyl)-L-lysine + NAD+ + H2O <=> L-Glutamate + L-2-Aminoadipate 6-semialdehyde + NADH + H+ (R02313, EC 1.5.1.9). Catalysed by alpha-aminoadipic semialdehyde synthase: aass.
3. L-2-Aminoadipate 6-semialdehyde <=> L-2-Aminoadipate. L-2-Aminoadipate 6-semialdehyde + NAD+ + H2O <=> L-2-Aminoadipate + NADH + H+ (R03102, EC 1.2.1.31). Catalysed by aldehyde dehydrogenase family 7 member A1: aldh7a1 (117729427). Alternatively: L-2-Aminoadipate 6-semialdehyde + NADP+ + H2O <=> L-2-Aminoadipate + NADPH + H+ (R03103, EC 1.2.1.31). Catalysed by aldehyde dehydrogenase family 7 member A1: aldh7a1.
4. L-2-Aminoadipate <=> 2-Oxoadipate. L-2-Aminoadipate + 2-Oxoglutarate <=> 2-Oxoadipate + L-Glutamate (R01939, EC 2.6.1.39). Catalysed by kynurenine/2-aminoadipate aminotransferase: aadat (117747718).
5. 2-Oxoadipate + Enzyme N6-(lipoyl)lysine => [Dihydrolipoyllysine-residue succinyltransferase] S-glutaryldihydrolipoyllysine. 2-Oxoadipate + Enzyme N6-(lipoyl)lysine <=> [Dihydrolipoyllysine-residue succinyltransferase] S-glutaryldihydrolipoyllysine + CO2 (R01940, EC 1.2.4.-). Catalysed by 2-oxoadipate dehydrogenase E1 component: dhtkd1 (117732179). Alternatively: 2-Oxoadipate + Thiamin diphosphate <=> 4-Carboxy-1-hydroxybutyryl-ThPP + CO2 (R13166, EC 1.2.4.-). Catalysed by 2-oxoadipate dehydrogenase E1 component: dhtkd1. Then: 4-Carboxy-1-hydroxybutyryl-ThPP + Enzyme N6-(lipoyl)lysine <=> [Dihydrolipoyllysine-residue succinyltransferase] S-glutaryldihydrolipoyllysine + Thiamin diphosphate (R13167, EC 1.2.4.-). Catalysed by 2-oxoadipate dehydrogenase E1 component: dhtkd1.
6. [Dihydrolipoyllysine-residue succinyltransferase] S-glutaryldihydrolipoyllysine => Glutaryl-CoA. Glutaryl-CoA + Enzyme N6-(dihydrolipoyl)lysine <=> CoA + [Dihydrolipoyllysine-residue succinyltransferase] S-glutaryldihydrolipoyllysine (R02571, EC 2.3.1.61). Catalysed by 2-oxoglutarate dehydrogenase E2 component (dihydrolipoamide succinyltransferase): 117727542, dlst (117751484).
Alternative to steps 5-6: 2-Oxoadipate <=> Glutaryl-CoA. 2-Oxoadipate + CoA + NAD+ <=> Glutaryl-CoA + CO2 + NADH + H+ (R01933, EC 1.2.1.-). Catalysed by dihydrolipoyl dehydrogenase: dldh (117732613); 2-oxoglutarate dehydrogenase E2 component (dihydrolipoamide succinyltransferase): 117727542, dlst; 2-oxoadipate dehydrogenase E1 component: dhtkd1.
7. New starting compound: Enzyme N6-(dihydrolipoyl)lysine <=> Enzyme N6-(lipoyl)lysine. Enzyme N6-(dihydrolipoyl)lysine + NAD+ <=> Enzyme N6-(lipoyl)lysine + NADH + H+ (R07618, EC 1.8.1.4). Catalysed by dihydrolipoyl dehydrogenase: dldh.
8. From the product of step 6: Glutaryl-CoA <=> Crotonoyl-CoA. Glutaryl-CoA + Electron-transferring flavoprotein <=> Crotonoyl-CoA + Reduced electron-transferring flavoprotein + CO2 (R02488, EC 1.3.8.6). Catalysed by glutaryl-CoA dehydrogenase: gcdha (117731687), gcdhb (117735508).
9. Crotonoyl-CoA <=> (S)-3-Hydroxybutanoyl-CoA. Reaction R03026 (echs1, ehhadh, hadhab), as in step 26 of reaction sequence 2.
10. (S)-3-Hydroxybutanoyl-CoA <=> Acetoacetyl-CoA. Reaction R01975 (hadh, ehhadh), as in step 27 of reaction sequence 2.

Reaction sequence 10 (genes listed for only part of it)
1. L-Methionine <=> S-Adenosyl-L-methionine. Orthophosphate + Diphosphate + S-Adenosyl-L-methionine <=> ATP + L-Methionine + H2O (R00177, EC 2.5.1.6). Catalysed by S-adenosylmethionine synthetase: mat2ab (117736558), mat2aa (117740331), mat2al (117740928), mat1a (117744175).
2. S-Adenosyl-L-methionine <=> S-Adenosylmethioninamine. S-Adenosyl-L-methionine + H+ <=> S-Adenosylmethioninamine + CO2 (R00178, EC 4.1.1.50). Catalysed by S-adenosylmethionine decarboxylase: amd1 (117727203).
3. S-Adenosylmethioninamine <=> 5'-Methylthioadenosine. S-Adenosylmethioninamine + Putrescine <=> 5'-Methylthioadenosine + Spermidine (R01920, EC 2.5.1.16). Catalysed by spermidine synthase: srm (117733426).
4. 5'-Methylthioadenosine <=> 5-Methylthio-D-ribose. Reaction R01401. No gene is listed for this step.
5. 5-Methylthio-D-ribose <=> S-Methyl-5-thio-D-ribose 1-phosphate. Reaction R04143. No gene is listed for this step.
Alternative to steps 4-5: 5'-Methylthioadenosine <=> S-Methyl-5-thio-D-ribose 1-phosphate. 5'-Methylthioadenosine + Orthophosphate <=> Adenine + S-Methyl-5-thio-D-ribose 1-phosphate (R01402, EC 2.4.2.28). Catalysed by 5'-methylthioadenosine phosphorylase: mtap (117731728); purine-nucleoside/S-methyl-5'-thioadenosine phosphorylase / adenosine deaminase: lacc1 (117750764).
6. S-Methyl-5-thio-D-ribose 1-phosphate <=> S-Methyl-5-thio-D-ribulose 1-phosphate (R04420, EC 5.3.1.23). Catalysed by methylthioribose-1-phosphate isomerase: mri1 (117736169).
7. S-Methyl-5-thio-D-ribulose 1-phosphate <=> 2,3-Diketo-5-methylthiopentyl-1-phosphate. S-Methyl-5-thio-D-ribulose 1-phosphate <=> 2,3-Diketo-5-methylthiopentyl-1-phosphate + H2O (R07392, EC 4.2.1.109). Catalysed by methylthioribulose-1-phosphate dehydratase: apip (117726876).
8. 2,3-Diketo-5-methylthiopentyl-1-phosphate <=> 2-Hydroxy-3-keto-5-methylthiopentenyl-1-phosphate. Reaction R07393. No gene is listed for this step.
9. 2-Hydroxy-3-keto-5-methylthiopentenyl-1-phosphate <=> 1,2-Dihydroxy-5-(methylthio)pent-1-en-3-one. Reaction R07394. No gene is listed for this step.
Alternative to steps 8-9: 2,3-Diketo-5-methylthiopentyl-1-phosphate <=> 1,2-Dihydroxy-5-(methylthio)pent-1-en-3-one. 2,3-Diketo-5-methylthiopentyl-1-phosphate + H2O <=> 1,2-Dihydroxy-5-(methylthio)pent-1-en-3-one + Orthophosphate (R07395, EC 3.1.3.77). Catalysed by enolase-phosphatase E1: enoph1 (117740168).
10. 1,2-Dihydroxy-5-(methylthio)pent-1-en-3-one <=> 4-Methylthio-2-oxobutanoic acid. 1,2-Dihydroxy-5-(methylthio)pent-1-en-3-one + Oxygen <=> 4-Methylthio-2-oxobutanoic acid + Formate (R07364, EC 1.13.11.54). Catalysed by 1,2-dihydroxy-3-keto-5-methylthiopentene dioxygenase: adi1 (117751257).
11. 4-Methylthio-2-oxobutanoic acid <=> L-Methionine. 4-Methylthio-2-oxobutanoic acid + L-Glutamate <=> L-Methionine + 2-Oxoglutarate (R07396, EC 2.6.1.5). Catalysed by tyrosine aminotransferase: tat (117732509).

Reaction sequence 11
1. L-Leucine <=> 4-Methyl-2-oxopentanoate. L-Leucine + 2-Oxoglutarate <=> 4-Methyl-2-oxopentanoate + L-Glutamate (R01090, EC 2.6.1.42). Catalysed by branched-chain amino acid aminotransferase: bcat1 (117725948), bcat2 (117735257).
2. 4-Methyl-2-oxopentanoate + Enzyme N6-(lipoyl)lysine => [Dihydrolipoyllysine-residue (2-methylpropanoyl)transferase] S-(3-methylbutanoyl)dihydrolipoyllysine. 4-Methyl-2-oxopentanoate + Thiamin diphosphate <=> 3-Methyl-1-hydroxybutyl-ThPP + CO2 (R07601, EC 1.2.4.4). Catalysed by 2-oxoisovalerate dehydrogenase E1 component subunit alpha: bckdha (117741328); 2-oxoisovalerate dehydrogenase E1 component subunit beta: bckdhb (117728027). Then: 3-Methyl-1-hydroxybutyl-ThPP + Enzyme N6-(lipoyl)lysine <=> [Dihydrolipoyllysine-residue (2-methylpropanoyl)transferase] S-(3-methylbutanoyl)dihydrolipoyllysine + Thiamin diphosphate (R07602, EC 1.2.4.4). Catalysed by 2-oxoisovalerate dehydrogenase E1 component subunit alpha: bckdha; 2-oxoisovalerate dehydrogenase E1 component subunit beta: bckdhb.
3. [Dihydrolipoyllysine-residue (2-methylpropanoyl)transferase] S-(3-methylbutanoyl)dihydrolipoyllysine <=> 3-Methylbutanoyl-CoA + Enzyme N6-(dihydrolipoyl)lysine. 3-Methylbutanoyl-CoA + Enzyme N6-(dihydrolipoyl)lysine <=> CoA + [Dihydrolipoyllysine-residue (2-methylpropanoyl)transferase] S-(3-methylbutanoyl)dihydrolipoyllysine (R04097, EC 2.3.1.168). Catalysed by 2-oxoisovalerate dehydrogenase E2 component (dihydrolipoyl transacylase): dbt (117729824).
4. Enzyme N6-(dihydrolipoyl)lysine <=> Enzyme N6-(lipoyl)lysine. Reaction R07618 (dldh), as in step 7 of reaction sequence 9.
5. From the product of step 3: 3-Methylbutanoyl-CoA <=> 3-Methylcrotonyl-CoA. 3-Methylbutanoyl-CoA + FAD <=> 3-Methylcrotonyl-CoA + FADH2 (R04095, EC 1.3.8.4). Catalysed by isovaleryl-CoA dehydrogenase: ivd (117751155).
6. 3-Methylcrotonyl-CoA <=> 3-Methylglutaconyl-CoA. ATP + 3-Methylcrotonyl-CoA + HCO3- <=> ADP + Orthophosphate + 3-Methylglutaconyl-CoA (R04138, EC 6.4.1.4). Catalysed by 3-methylcrotonyl-CoA carboxylase alpha subunit: mccc1 (117729913); 3-methylcrotonyl-CoA carboxylase beta subunit: si:ch211-198n5.11 (117730023), mccc2 (117736682).
7. 3-Methylglutaconyl-CoA <=> (S)-3-Hydroxy-3-methylglutaryl-CoA. (S)-3-Hydroxy-3-methylglutaryl-CoA <=> 3-Methylglutaconyl-CoA + H2O (R02085, EC 4.2.1.18). Catalysed by methylglutaconyl-CoA hydratase: auh (117740830).
8. (S)-3-Hydroxy-3-methylglutaryl-CoA <=> Acetoacetate. (S)-3-Hydroxy-3-methylglutaryl-CoA <=> Acetyl-CoA + Acetoacetate (R01360, EC 4.1.3.4). Catalysed by hydroxymethylglutaryl-CoA lyase: hmgcl (117725445), hmgcll1 (117744187).

Reaction sequence 12
1. Oxaloacetate <=> Phosphoenolpyruvate. GTP + Oxaloacetate <=> GDP + Phosphoenolpyruvate + CO2 (R00431, EC 4.1.1.32). Catalysed by phosphoenolpyruvate carboxykinase (GTP): pck1 (117731497), pck2 (117749394). Alternatively: ITP + Oxaloacetate <=> IDP + Phosphoenolpyruvate + CO2 (R00726, EC 4.1.1.32). Catalysed by phosphoenolpyruvate carboxykinase (GTP): pck1, pck2.
2. Phosphoenolpyruvate <=> 2-Phospho-D-glycerate. Reaction R00658 (eno1b, eno1a, eno2, 117745472, eno3, eno4), as in step 9 of reaction sequence 6.
3. 2-Phospho-D-glycerate <=> 3-Phospho-D-glycerate. Reaction R01518 (pgam2, pgam1b, 117743742, bpgm), as in step 8 of reaction sequence 6.
4. 3-Phospho-D-glycerate <=> 3-Phospho-D-glyceroyl phosphate. Reaction R01512 (pgk1), as in step 7 of reaction sequence 6.
5. 3-Phospho-D-glyceroyl phosphate <=> D-Glyceraldehyde 3-phosphate. Reaction R01061 (117738814, gapdh, gapdhs), as in step 6 of reaction sequence 6.
6. D-Glyceraldehyde 3-phosphate <=> Glycerone phosphate. Reaction R01015 (tpi1a, tpi1b), as in step 5 of reaction sequence 6.
7. Glycerone phosphate + D-Glyceraldehyde 3-phosphate <=> D-Fructose 1,6-bisphosphate. Reaction R01068 (117734716, aldob, aldoca, aldocb, aldoab), as in step 4 of reaction sequence 6.
8. D-Fructose 1,6-bisphosphate <=> D-Fructose 6-phosphate. D-Fructose 1,6-bisphosphate + H2O <=> D-Fructose 6-phosphate + Orthophosphate (R00762, EC 3.1.3.11). Catalysed by fructose-1,6-bisphosphatase I: 117735801, fbp2 (117735802), 117740493.

Reaction sequence 13
1. AMP <=> IMP. AMP + H2O <=> IMP + Ammonia (R00181, EC 3.5.4.6). Catalysed by AMP deaminase: ampd3a (117728797), 117730291, ampd3b (117731814), ampd2b (117733388), ampd1 (117733557).
2. IMP <=> Inosine. IMP + H2O <=> Inosine + Orthophosphate (R01126, EC 3.1.3.5). Catalysed by 5'-nucleotidase: 117727396, nt5c2b (117729920), 117732883, 117739206, nt5c2l1 (117740396), nt5c2a (117743720), 117748917, 117751560; 5'-nucleotidase: nt5e (117727013).
3. From the substrate of step 1: AMP <=> Adenosine. AMP + H2O <=> Adenosine + Orthophosphate (R00183, EC 3.1.3.5). Catalysed by 5'-nucleotidase: 117727396, nt5c2b, 117732883, 117739206, nt5c2l1, nt5c2a, 117748917, 117751560; 5'-nucleotidase: nt5e.
4. Adenosine <=> Inosine. Adenosine + H2O <=> Inosine + Ammonia (R01560, EC 3.5.4.4). Catalysed by adenosine deaminase: ada (117733128); purine-nucleoside/S-methyl-5'-thioadenosine phosphorylase / adenosine deaminase: lacc1; adenosine deaminase CECR1: ada2b (117726421), ada2a (117732713).
5. Inosine <=> Hypoxanthine. Inosine + Orthophosphate <=> Hypoxanthine + alpha-D-Ribose 1-phosphate (R01863, EC 2.4.2.1). Catalysed by purine-nucleoside phosphorylase: pnp4a (117731035), pnp6 (117732898), pnp5b (117746067), pnp5a (117747845); purine-nucleoside/S-methyl-5'-thioadenosine phosphorylase / adenosine deaminase: lacc1.
6. Hypoxanthine <=> Xanthine. Hypoxanthine + NAD+ + H2O <=> Xanthine + NADH + H+ (R01768, EC 1.17.1.4). Catalysed by xanthine dehydrogenase/oxidase: xdh (117745219). Alternatively: Hypoxanthine + Oxygen + H2O <=> Xanthine + Hydrogen peroxide (R01769, EC 1.17.3.2). Catalysed by xanthine dehydrogenase/oxidase: xdh.
7. Xanthine <=> Urate. Xanthine + NAD+ + H2O <=> Urate + NADH + H+ (R02103, EC 1.17.1.4). Catalysed by xanthine dehydrogenase/oxidase: xdh. Alternatively: Xanthine + H2O + Oxygen <=> Urate + Hydrogen peroxide (R02107, EC 1.17.3.2). Catalysed by xanthine dehydrogenase/oxidase: xdh.

Reaction sequence 14
1. ADP <=> dADP. dADP + Thioredoxin disulfide + H2O <=> Thioredoxin + ADP (R02017, EC 1.17.4.1). Catalysed by ribonucleoside-diphosphate reductase subunit M1: 117741123, 117742476; ribonucleoside-diphosphate reductase subunit M2: 117727135, rrm2b (117738734).
2. dADP <=> dATP. ATP + dADP <=> ADP + dATP (R01137, EC 2.7.4.6). Catalysed by nucleoside-diphosphate kinase: nme6 (117727418), nme7 (117729183), 117734669, nme3 (117735379), nme4 (117735430), 117748881; adenylate/nucleoside-diphosphate kinase: ak9 (117727730).
3. New starting compound: GDP <=> dGDP. dGDP + Thioredoxin disulfide + H2O <=> GDP + Thioredoxin (R02019, EC 1.17.4.1). Catalysed by ribonucleoside-diphosphate reductase subunit M1: 117741123, 117742476; ribonucleoside-diphosphate reductase subunit M2: 117727135, rrm2b.
4. dGDP <=> dGTP. ATP + dGDP <=> ADP + dGTP (R01857, EC 2.7.4.6). Catalysed by nucleoside-diphosphate kinase: nme6, nme7, 117734669, nme3, nme4, 117748881; adenylate/nucleoside-diphosphate kinase: ak9.
5. New starting compound: CDP <=> dCDP. dCDP + Thioredoxin disulfide + H2O <=> Thioredoxin + CDP (R02024, EC 1.17.4.1). Catalysed by ribonucleoside-diphosphate reductase subunit M1: 117741123, 117742476; ribonucleoside-diphosphate reductase subunit M2: 117727135, rrm2b.
6. dCDP <=> dCTP. ATP + dCDP <=> ADP + dCTP (R02326, EC 2.7.4.6). Catalysed by nucleoside-diphosphate kinase: nme6, nme7, 117734669, nme3, nme4, 117748881; adenylate/nucleoside-diphosphate kinase: ak9.
7. New starting compound: UDP <=> dUDP. dUDP + Thioredoxin disulfide + H2O <=> Thioredoxin + UDP (R02018, EC 1.17.4.1). Catalysed by ribonucleoside-diphosphate reductase subunit M1: 117741123, 117742476; ribonucleoside-diphosphate reductase subunit M2: 117727135, rrm2b.
8. dUDP <=> dUTP. ATP + dUDP <=> ADP + dUTP (R02331, EC 2.7.4.6). Catalysed by nucleoside-diphosphate kinase: nme6, nme7, 117734669, nme3, nme4, 117748881; adenylate/nucleoside-diphosphate kinase: ak9.

Reaction sequence 15
1. Oxaloacetate + Acetyl-CoA <=> Citrate. Citrate + CoA <=> Acetyl-CoA + H2O + Oxaloacetate (R00351, EC 2.3.3.1). Catalysed by citrate synthase: cs (117733238).
2. Citrate <=> Isocitrate. Citrate <=> cis-Aconitate + H2O (R01325, EC 4.2.1.3). Catalysed by aconitate hydratase: 117734763, aco1 (117747433), aco2 (117748871). Then: Isocitrate <=> cis-Aconitate + H2O (R01900, EC 4.2.1.3). Catalysed by aconitate hydratase: 117734763, aco1, aco2. Alternatively: Citrate <=> Isocitrate (R01324, EC 4.2.1.3). Catalysed by aconitate hydratase: 117734763, aco1, aco2.
3. Isocitrate <=> 2-Oxoglutarate. Isocitrate + NADP+ <=> Oxalosuccinate + NADPH + H+ (R01899, EC 1.1.1.42). Catalysed by isocitrate dehydrogenase: idh2 (117732242), 117748624, idh1 (117750665). Then: Oxalosuccinate <=> 2-Oxoglutarate + CO2 (R00268, EC 1.1.1.42). Catalysed by isocitrate dehydrogenase: idh2, 117748624, idh1. Alternatively: Isocitrate + NADP+ <=> 2-Oxoglutarate + CO2 + NADPH + H+ (R00267, EC 1.1.1.42). Catalysed by isocitrate dehydrogenase: idh2, 117748624, idh1. Alternatively: Isocitrate + NAD+ <=> 2-Oxoglutarate + CO2 + NADH + H+ (R00709, EC 1.1.1.41). Catalysed by isocitrate dehydrogenase (NAD+): 117728048, idh3b (117730718), idh3a (117732212), 117733215, idh3g (117733339).

Reaction sequence 16 (genes listed for only part of it)
1. UDP-glucose <=> UDP-glucuronate. UDP-glucose + H2O + 2 NAD+ <=> UDP-glucuronate + 2 NADH + 2 H+ (R00286, EC 1.1.1.22). Catalysed by UDPglucose 6-dehydrogenase: ugdh (117732192).
2. UDP-glucuronate <=> beta-D-Glucuronoside. UDP-glucuronate + ROH <=> UDP + beta-D-Glucuronoside (R01383, EC 2.4.1.17). Catalysed by glucuronosyltransferase: 117732098, 117732491, 117735868, 117736779, 117736891, ugt5d1 (117742698), 117746108, 117748143, ugt5g1 (117748147), 117748157, 117749185, 117750288, 117750916.
3. beta-D-Glucuronoside <=> D-Glucuronate. H2O + beta-D-Glucuronoside <=> D-Glucuronate + Alcohol (R01478, EC 3.2.1.31). Catalysed by beta-glucuronidase: gusb (117742973); klotho: kl (117743172).
4. D-Glucuronate <=> L-Gulonate. L-Gulonate + NADP+ <=> D-Glucuronate + NADPH + H+ (R01481, EC 1.1.1.2). Catalysed by alcohol dehydrogenase (NADP+): akr1a1b (117729540), akr1a1a (117736093).
5. L-Gulonate <=> 3-Dehydro-L-gulonate. L-Gulonate + NAD+ <=> 3-Dehydro-L-gulonate + NADH + H+ (R02640, EC 1.1.1.45). Catalysed by L-gulonate 3-dehydrogenase: cryl1 (117750319).
6. 3-Dehydro-L-gulonate <=> L-Xylulose. Reaction R01905. No gene is listed for this step.
7. L-Xylulose <=> Xylitol. Xylitol + NADP+ <=> L-Xylulose + NADPH + H+ (R01904, EC 1.1.1.10). Catalysed by L-xylulose reductase: dcxr (117748310).
8. Xylitol <=> D-Xylulose. Xylitol + NAD+ <=> D-Xylulose + NADH + H+ (R01896, EC 1.1.1.14). Catalysed by L-iditol 2-dehydrogenase: sord (117728801).
9. D-Xylulose <=> D-Xylulose 5-phosphate. ATP + D-Xylulose <=> ADP + D-Xylulose 5-phosphate (R01639, EC 2.7.1.17). Catalysed by xylulokinase: xylb (117749508).

Reaction sequence 17 (genes listed for only part of it)
1. (GlcNAc)3 (Man)5 (Asn)1 <=> (GlcNAc)3 (Man)3 (Asn)1. G00013 + 2 H2O <=> G00014 + 2 alpha-D-Mannose (R05984, EC 3.2.1.114). Catalysed by alpha-mannosidase II: man2a2 (117732108), man2a1 (117740498).
2. (GlcNAc)3 (Man)3 (Asn)1 <=> (GlcNAc)4 (Man)3 (Asn)1. UDP-N-acetyl-D-glucosamine + G00014 <=> UDP + G00015 (R05985, EC 2.4.1.143). Catalysed by alpha-1,6-mannosyl-glycoprotein beta-1,2-N-acetylglucosaminyltransferase: si:ch73-91k6.2 (117727466), mgat2 (117727859).
3. (GlcNAc)4 (Man)3 (Asn)1 <=> (GlcNAc)5 (Man)3 (Asn)1. UDP-N-acetyl-D-glucosamine + G00015 <=> UDP + G00019 (R05986, EC 2.4.1.144). Catalysed by beta-1,4-mannosyl-glycoprotein beta-1,4-N-acetylglucosaminyltransferase: mgat3b (117730705).
4. From the product of step 2: (GlcNAc)4 (Man)3 (Asn)1 <=> (GlcNAc)5 (Man)3 (Asn)1. UDP-N-acetyl-D-glucosamine + G00015 <=> UDP + G00020 (R05987, EC 2.4.1.145). Catalysed by alpha-1,3-mannosylglycoprotein beta-1,4-N-acetylglucosaminyltransferase A/B: mgat4b (117737789), mgat4a (117750260).
5. (GlcNAc)5 (Man)3 (Asn)1 <=> (GlcNAc)6 (Man)3 (Asn)1. UDP-N-acetyl-D-glucosamine + G00020 <=> UDP + G00021 (R05991, EC 2.4.1.155). Catalysed by alpha-1,3(6)-mannosylglycoprotein beta-1,6-N-acetyl-glucosaminyltransferase: mgat5 (117746034); mannosyl alpha-1,6-glycoprotein beta-1,6-N-acetyl-glucosaminyltransferase, isozyme B: mgat5b (117735220).
6. (GlcNAc)6 (Man)3 (Asn)1 <=> (GlcNAc)7 (Man)3 (Asn)1. Reaction R05992. No gene is listed for this step.
7. From the product of step 2: (GlcNAc)4 (Man)3 (Asn)1 <=> Core fucose. GDP-L-fucose + G00015 <=> GDP + Core fucose (R05988, EC 2.4.1.68). Catalysed by glycoprotein 6-alpha-L-fucosyltransferase: fut8b (117727530).
8. Core fucose <=> (Gal)2 (GlcNAc)4 (LFuc)1 (Man)3 (Asn)1. 2 UDP-D-galactose + Core fucose <=> 2 UDP + G00017 (R05989, EC 2.4.1.38). Catalysed by beta-1,4-galactosyltransferase 1: b4galt1l (117737607), 117749567; beta-1,4-galactosyltransferase 2: b4galt2 (117746224); beta-1,4-galactosyltransferase 3: si:dkey-199f5.8 (117727962), b4galt3 (117733609).
9. (Gal)2 (GlcNAc)4 (LFuc)1 (Man)3 (Asn)1 <=> DS 3. 2 CMP-N-acetylneuraminate + G00017 <=> 2 CMP + DS 3 (R05990, EC 2.4.3.1). Catalysed by beta-galactoside alpha-2,6-sialyltransferase (sialyltransferase 1): st6gal1 (117743088).

Reaction sequence 18 (genes listed for only part of it)
1. Heparan sulfate <=> (GlcA)2 (GlcN)1 (GlcNAc)1 (LIdoA)1 (S)4. Heparan sulfate + H2O <=> Heparan sulfate + G13034 (R07811, EC 3.2.1.166, 3.2.1.-). Catalysed by heparanase: hpse (117740304); heparanase 2: hpse2 (117744200).
2. (GlcA)2 (GlcN)1 (GlcNAc)1 (LIdoA)1 (S)4 <=> (GlcA)2 (GlcN)1 (GlcNAc)1 (LIdoA)1 (S)3. G13034 + H2O <=> G13035 + Sulfate (R07812, EC 3.1.6.13). Catalysed by iduronate 2-sulfatase: ids (117737875).
3. (GlcA)2 (GlcN)1 (GlcNAc)1 (LIdoA)1 (S)3 <=> (GlcA)2 (GlcN)1 (GlcNAc)1 (S)3. G13035 + H2O <=> G13036 + L-Iduronic acid (R07813, EC 3.2.1.76). Catalysed by L-iduronidase: idua (117736993).
4. (GlcA)2 (GlcN)1 (GlcNAc)1 (S)3 <=> (GlcA)2 (GlcN)1 (GlcNAc)1 (S)2. G13036 + H2O <=> G13037 + Sulfate (R07814, EC 3.10.1.1). Catalysed by N-sulfoglucosamine sulfohydrolase: sgsh (117737577).
5. (GlcA)2 (GlcN)1 (GlcNAc)1 (S)2 <=> (GlcA)2 (GlcNAc)2 (S)2. Acetyl-CoA + G13037 <=> CoA + G13038 (R07815, EC 2.3.1.78). Catalysed by heparan-alpha-glucosaminide N-acetyltransferase: hgsnat (117729859), si:dkey-192p21.6 (117744332).
6. (GlcA)2 (GlcNAc)2 (S)2 <=> (GlcA)2 (GlcNAc)1 (S)2. G13038 + H2O <=> G13039 + N-Acetyl-D-glucosamine (R07816, EC 3.2.1.50). Catalysed by alpha-N-acetylglucosaminidase: naglu (117748918).
7. (GlcA)2 (GlcNAc)1 (S)2 <=> (GlcA)2 (GlcNAc)1 (S)1. Reaction R07817. No gene is listed for this step.
8. (GlcA)2 (GlcNAc)1 (S)1 <=> (GlcA)1 (GlcNAc)1 (S)1. G13040 + H2O <=> G09660 + D-Glucuronate (R07818, EC 3.2.1.31). Catalysed by beta-glucuronidase: gusb.
9. (GlcA)1 (GlcNAc)1 (S)1 <=> (GlcA)1 (GlcNAc)1. G09660 + H2O <=> G02632 + Sulfate (R07819, EC 3.1.6.14). Catalysed by N-acetylglucosamine-6-sulfatase: gnsb (117740642).

Reaction sequence 19
1. (6Z,9Z,12Z,15Z,18Z,21Z)-Tetracosahexaenoyl-CoA => (2E,6Z,9Z,12Z,15Z,18Z,21Z)-Tetracosaheptaenoyl-CoA. (6Z,9Z,12Z,15Z,18Z,21Z)-Tetracosahexaenoyl-CoA + Oxygen <=> (2E,6Z,9Z,12Z,15Z,18Z,21Z)-Tetracosaheptaenoyl-CoA + Hydrogen peroxide (R07934, EC 1.3.3.6). Catalysed by acyl-CoA oxidase: acox1, acox3.
2. (2E,6Z,9Z,12Z,15Z,18Z,21Z)-Tetracosaheptaenoyl-CoA => (3R,6Z,9Z,12Z,15Z,18Z,21Z)-3-Hydroxytetracosahexaenoyl-CoA. (3R,6Z,9Z,12Z,15Z,18Z,21Z)-3-Hydroxytetracosahexaenoyl-CoA <=> (2E,6Z,9Z,12Z,15Z,18Z,21Z)-Tetracosaheptaenoyl-CoA + H2O (R07935, EC 4.2.1.119). Catalysed by (3R)-3-hydroxyacyl-CoA dehydrogenase / 3a,7a,12a-trihydroxy-5b-cholest-24-enoyl-CoA hydratase / enoyl-CoA hydratase 2: hsd17b4 (117736295).
3. (3R,6Z,9Z,12Z,15Z,18Z,21Z)-3-Hydroxytetracosahexaenoyl-CoA => (6Z,9Z,12Z,15Z,18Z,21Z)-3-Oxotetracosahexaenoyl-CoA. (3R,6Z,9Z,12Z,15Z,18Z,21Z)-3-Hydroxytetracosahexaenoyl-CoA + NAD+ <=> (6Z,9Z,12Z,15Z,18Z,21Z)-3-Oxotetracosahexaenoyl-CoA + NADH + H+ (R07936, EC 1.1.1.-). Catalysed by (3R)-3-hydroxyacyl-CoA dehydrogenase / 3a,7a,12a-trihydroxy-5b-cholest-24-enoyl-CoA hydratase / enoyl-CoA hydratase 2: hsd17b4.
4. (6Z,9Z,12Z,15Z,18Z,21Z)-3-Oxotetracosahexaenoyl-CoA => (4Z,7Z,10Z,13Z,16Z,19Z)-Docosahexaenoyl-CoA. (4Z,7Z,10Z,13Z,16Z,19Z)-Docosahexaenoyl-CoA + Acetyl-CoA <=> CoA + (6Z,9Z,12Z,15Z,18Z,21Z)-3-Oxotetracosahexaenoyl-CoA (R07937, EC 2.3.1.16, 2.3.1.176). Catalysed by acetyl-CoA acyltransferase 1: acaa1; sterol carrier protein 2: scp2a (117747011).
5. New starting compound: (6Z,9Z,12Z,15Z,18Z)-Tetracosapentaenoyl-CoA => (2E,6Z,9Z,12Z,15Z,18Z)-Tetracosahexaenoyl-CoA. (6Z,9Z,12Z,15Z,18Z)-Tetracosapentaenoyl-CoA + Oxygen <=> (2E,6Z,9Z,12Z,15Z,18Z)-Tetracosahexaenoyl-CoA + Hydrogen peroxide (R07950, EC 1.3.3.6). Catalysed by acyl-CoA oxidase: acox1, acox3.
6. (2E,6Z,9Z,12Z,15Z,18Z)-Tetracosahexaenoyl-CoA => (3R,6Z,9Z,12Z,15Z,18Z)-3-Hydroxytetracosapentaenoyl-CoA. (3R,6Z,9Z,12Z,15Z,18Z)-3-Hydroxytetracosapentaenoyl-CoA <=> (2E,6Z,9Z,12Z,15Z,18Z)-Tetracosahexaenoyl-CoA + H2O (R07951, EC 4.2.1.119). Catalysed by (3R)-3-hydroxyacyl-CoA dehydrogenase / 3a,7a,12a-trihydroxy-5b-cholest-24-enoyl-CoA hydratase / enoyl-CoA hydratase 2: hsd17b4.
7. (3R,6Z,9Z,12Z,15Z,18Z)-3-Hydroxytetracosapentaenoyl-CoA => (6Z,9Z,12Z,15Z,18Z)-3-Oxotetracosapentaenoyl-CoA. (3R,6Z,9Z,12Z,15Z,18Z)-3-Hydroxytetracosapentaenoyl-CoA + NAD+ <=> (6Z,9Z,12Z,15Z,18Z)-3-Oxotetracosapentaenoyl-CoA + NADH + H+ (R07952, EC 1.1.1.-). Catalysed by (3R)-3-hydroxyacyl-CoA dehydrogenase / 3a,7a,12a-trihydroxy-5b-cholest-24-enoyl-CoA hydratase / enoyl-CoA hydratase 2: hsd17b4.
8. (6Z,9Z,12Z,15Z,18Z)-3-Oxotetracosapentaenoyl-CoA => (4Z,7Z,10Z,13Z,16Z)-Docosapentaenoyl-CoA. (4Z,7Z,10Z,13Z,16Z)-Docosapentaenoyl-CoA + Acetyl-CoA <=> CoA + (6Z,9Z,12Z,15Z,18Z)-3-Oxotetracosapentaenoyl-CoA (R07953, EC 2.3.1.16, 2.3.1.176). Catalysed by acetyl-CoA acyltransferase 1: acaa1; sterol carrier protein 2: scp2a.

Reaction sequence 20
1. Glycine <=> 5-Aminolevulinate. Succinyl-CoA + Glycine <=> 5-Aminolevulinate + CoA + CO2 (R00830, EC 2.3.1.37). Catalysed by 5-aminolevulinate synthase: alas1 (117730846), alas2 (117733329), 117733952.

Name of this pathway: Metabolic pathways - Cyclopterus lumpus (lumpfish)
KEGG pathway clum01100
